AGORA2 Helicobacter pylori Hp H 23: Lipopolysaccharide biosynthesis
Organism: Helicobacter pylori Hp H 23
31 reactions and 20 genes.
Reactions are grouped by the subsystem they have in other AGORA2 strains.

- D-Arabinose 5-phosphate + Water + Phosphoenolpyruvate ⇌ 3-Deoxy-D-manno-octulosonate 8-phosphate + hydrogenphosphate in the cytoplasm. 3-deoxy-D-manno-octulosonic-acid 8-phosphate synthease, reversible (EC 2.5.1.55), encoded by AYS70_RS00875.
- Water + 3-Deoxy-D-manno-octulosonate 8-phosphate → 3-Deoxy-D-manno-2-octulosonate + hydrogenphosphate in the cytoplasm. 3-deoxy-manno-octulosonate-8-phosphatase (EC 3.1.3.45), encoded by AYS70_RS00775 or WP_000593714.1.
- CTP + 3-Deoxy-D-manno-2-octulosonate → CMP-3-deoxy-D-manno-octulosonate + Diphosphate in the cytoplasm. 3-deoxy-manno-octulosonate cytidylyltransferase (EC 2.7.7.38), encoded by AYS70_RS02040 or WP_000656952.1 or AYS70_RS01960.
- CMP-3-deoxy-D-manno-octulosonate + KDO-lipid IV(A) ⇌ CMP + proton + KDO(2)-lipid IV(A) in the cytoplasm. 3-deoxy-D-manno-octulosonic acid transferase (EC 2.4.99.13), no gene assigned.
- Dodecanoyl-ACP (n-C12:0ACP) + KDO(2)-lipid IV(A) → acyl carrier protein + KDO(2)-lipid IV(A) with laurate in the cytoplasm. Endotoxin Synthesis (lauroyl transferase) (EC 2.3.1.-), encoded by AYS70_RS02290.
- KDO(2)-lipid IV(A) with laurate + Myristoyl-ACP (n-C14:0ACP) → acyl carrier protein + KDO(2)-lipid (A) in the cytoplasm. Endotoxin Synthesis (myristoyl transferase) (EC 2.3.1.-), no gene assigned.
- ADP-L-glycero-D-manno-heptose + KDO(2)-lipid (A) → ADP + proton + heptosyl-kdo2-lipidA in the cytoplasm. heptosyltransferase I (LPS core synthesis) (EC 2.4.1.-), encoded by WP_000684634.1 or AYS70_RS02285.
- ADP-L-glycero-D-manno-heptose + heptosyl-kdo2-lipidA → ADP + proton + heptosyl-heptosyl-kdo2-lipidA in the cytoplasm. heptosyltransferase II (LPS core synthesis) (EC 2.4.1.-), encoded by AYS70_RS07170 or AYS70_RS06510.
- ATP + heptosyl-heptosyl-kdo2-lipidA → ADP + proton + phospho-heptosyl-heptosyl-kdo2-lipidA in the cytoplasm. LPS heptose kinase I (LPS core synthesis) (EC 2.7.1.166), no gene assigned.
- ADP-L-glycero-D-manno-heptose + phospho-heptosyl-heptosyl-kdo2-lipidA → ADP + proton + heptosyl-phospho-heptosyl-heptosyl-kdo2-lipidA in the cytoplasm. heptosyltransferase III (LPS core synthesis) (EC 2.4.1.-), no gene assigned.
- ATP + heptosyl-phospho-heptosyl-heptosyl-kdo2-lipidA → ADP + proton + phospho-heptosyl-phospho-heptosyl-heptosyl-kdo2-lipidA in the cytoplasm. LPS heptose kinase II (LPS core synthesis) (EC 2.7.1.167), no gene assigned.
- CMP-3-deoxy-D-manno-octulosonate + phospho-heptosyl-phospho-heptosyl-heptosyl-kdo2-lipidA → CMP + proton + kdo-phospho-heptosyl-phospho-heptosyl-heptosyl-kdo2-lipidA in the cytoplasm. 3-deoxy-D-manno-octulosonic acid transferase III (LPS core biosynthesis) (EC 2.4.99.12), no gene assigned.
- dTDP-L-rhamnose + kdo-phospho-heptosyl-phospho-heptosyl-heptosyl-kdo2-lipidA → dTDP + proton + inner core oligosaccharide lipid A (E coli) in the cytoplasm. rhamnosyltransferase I (LPS core biosynthesis) (EC 2.4.1.-), no gene assigned.
- inner core oligosaccharide lipid A (E coli) + UDPglucose → glucosyl-inner core oligosaccharide lipid A + proton + UDP in the cytoplasm. glucosyltransferase I (LPS core synthesis) (EC 2.4.1.-), no gene assigned.
- glucosyl-inner core oligosaccharide lipid A + UDPglucose → galactosyl-glucosyl-inner core oligosaccharide lipid A + proton + UDP in the cytoplasm. galactosyltransferase I (LPS core synthesis) (EC 2.4.1.-), no gene assigned.
- galactosyl-glucosyl-inner core oligosaccharide lipid A + UDPglucose → glucosyl-galactosyl-glucosyl-inner core oligosaccharide lipid A + proton + UDP in the cytoplasm. glucosyltransferase II (LPS core synthesis) (EC 2.4.1.-), no gene assigned.
- glucosyl-galactosyl-glucosyl-inner core oligosaccharide lipid A + UDPglucose → glucosyl-glucosyl-galactosyl-glucosyl-inner core oligosaccharide lipid A + proton + UDP in the cytoplasm. glucosyltransferase III (LPS core synthesis) (EC 2.4.1.-), no gene assigned.
- ADP-L-glycero-D-manno-heptose + glucosyl-glucosyl-galactosyl-glucosyl-inner core oligosaccharide lipid A → ADP + core oligosaccharide lipid A + proton in the cytoplasm. heptosyltransferase IV (LPS core synthesis) (EC 2.4.1.56), no gene assigned.
- CMP-3-deoxy-D-manno-octulosonate + 2,3,23-Tetrakis(beta-hydroxymyristoyl)-D-glucosaminyl-1,6-beta-D-glucosamine 1,4-bisphosphate → CMP + proton + KDO-lipid IV(A) in the cytoplasm. 3-deoxy-D-manno-octulosonic acid transferase (EC 2.4.99.12), no gene assigned.
- D-Arabinose + Pyruvate → 3-Deoxy-D-manno-2-octulosonate in the cytoplasm. 3-Deoxy-D-manno-octulosonate synthase (EC 4.1.2.23), no gene assigned.
- Sedoheptulose 7-phosphate ⇌ D-Glycero-D-manno-heptose 7-phosphate in the cytoplasm. sedoheptulose 7-phosphate isomerase (reversible) (EC 5.3.1.-), no gene assigned.
- ATP + D-Glycero-D-manno-heptose 7-phosphate → ADP + D-Glycero-D-manno-heptose 1,7-bisphosphate + proton in the cytoplasm. D-glycero-D-manno-heptose 7-phosphate kinase (EC 2.7.1.167, 2.7.7.70), no gene assigned.
- D-Glycero-D-manno-heptose 1,7-bisphosphate + Water → D-Glycero-D-manno-heptose 1-phosphate + hydrogenphosphate in the cytoplasm. D-glycero-D-manno-heptose 1,7-bisphosphate phosphatase (EC 3.1.3.82, 3.1.3.83), encoded by AYS70_RS03860.
- ATP + D-Glycero-D-manno-heptose 1-phosphate + proton → ADP-D-glycero-D-manno-heptose + Diphosphate in the cytoplasm. D-glycero-D-manno-hepose 1-phosphate adenyltransferase (EC 2.7.1.167, 2.7.7.70), no gene assigned.
- ADP-D-glycero-D-manno-heptose → ADP-L-glycero-D-manno-heptose in the cytoplasm. ADP-D-glycero-D-manno-heptose epimerase (EC 5.1.3.20), encoded by AYS70_RS03855.
- dTDP-4-dehydro-6-deoxy-L-mannose(2-) + proton + Nicotinamide adenine dinucleotide phosphate - reduced ⇌ dTDP-L-rhamnose + Nicotinamide adenine dinucleotide phosphate in the cytoplasm. dTDP-4-dehydrorhamnose reductase, reversible (EC 1.1.1.133), no gene assigned.
- Water + UDP-3-O-(3-hydroxytetradecanoyl)-N-acetylglucosamine → Acetate + UDP-3-O-(3-hydroxytetradecanoyl)-D-glucosamine in the cytoplasm. UDP-3-O-acetylglucosamine deacetylase (EC 3.5.1.108), encoded by WP_000815280.1 or AYS70_RS04715.
- (R)-3-Hydroxytetradecanoyl-[acyl-carrier protein] + UDP-3-O-(3-hydroxytetradecanoyl)-D-glucosamine → acyl carrier protein + proton + UDP-2,3-bis(3-hydroxytetradecanoyl)glucosamine in the cytoplasm. UDP-3-O-(3-hydroxymyristoyl)glucosamine acyltransferase (EC 2.3.1.191), encoded by AYS70_RS01865.
- 2,3-Bis(3-hydroxytetradecanoyl)-beta-D-glucosaminyl 1-phosphate + UDP-2,3-bis(3-hydroxytetradecanoyl)glucosamine → proton + Lipid A Disaccharide + UDP in the cytoplasm. Lipid A disaccaride synthase (EC 2.4.1.182), encoded by AYS70_RS03895 or WP_001142243.1.
- ATP + Lipid A Disaccharide → ADP + proton + 2,3,23-Tetrakis(beta-hydroxymyristoyl)-D-glucosaminyl-1,6-beta-D-glucosamine 1,4-bisphosphate in the cytoplasm. Tetraacyldisaccharide 4kinase (EC 2.7.1.130), encoded by WP_000833906.1 or AYS70_RS02535.
- Water + UDP-2,3-bis(3-hydroxytetradecanoyl)glucosamine → 2 proton + 2,3-Bis(3-hydroxytetradecanoyl)-beta-D-glucosaminyl 1-phosphate + UMP in the cytoplasm. UDP-sugar hydrolase (EC 3.6.1.45), no gene assigned.